818.23 (emmamglass/PATHGENN): Exchange and demand reactions
Organism: Bacteroides thetaiotaomicron
48 reactions.

Boundary reactions, extracellular, both ways: Adenosine; L-Tyrosine; Fe(III)dicitrate; Isocitrate; H2CO3; L-Tryptophan; Nicotinamide; BIOT; Ca2+; Citrulline; L-Proline; L-Leucine; H2O; L-Methionine; Co2+; Choline; Cl-; Fe2+; Mn2+; K+; Na+; Deoxycytidine; Riboflavin; Thiamin; Mg; L-Phenylalanine; Pyridoxol; Citrate; Folate; Phosphate; H+; Glucose-1-phosphate; L-Alanine; L-Arginine; L-Asparagine; L-Aspartate; L-Cysteine; L-Glutamine; L-Glutamate; Glycine; L-Histidine; L-Isoleucine; L-Lysine; L-Serine; L-Threonine; L-Valine; D-Glucose.
Boundary reactions, cytosol, leaves the system: Biomass.